Cell Envelope Biosynthesis in an organism or community that the file does not name
Subsystem of GCF_009696405.1 (pascalaldo/bigg_models_data), a genome-scale metabolic model of an organism or community that the file does not name. It holds 17 reactions and 22 genes.
The model file names no subsystems; reactions are grouped by the subsystem or pathway that their identifiers have in BiGG, VMH, KEGG or MetaCyc, so a group may be only a fragment of its pathway.

- 2 D-Alanine + ATP <-> ADP + D-Alanyl-D-alanine + H+ + Phosphate in the cytosol. D-alanine-D-alanine ligase (reversible) (EC 6.3.2.4), encoded by CLOINNGCF_009696405_05465 or CLOINNGCF_009696405_18850.
- D-Alanyl-D-alanine + ATP + UDP-N-acetylmuramoyl-L-alanyl-D-gamma-glutamyl-meso-2,6-diaminopimelate -> ADP + H+ + Phosphate + UDP-N-acetylmuramoyl-L-alanyl-D-glutamyl-meso-2,6-diaminopimeloyl-D-alanyl-D-alanine in the cytosol. UDP-N-acetylmuramoyl-L-alanyl-D-glutamyl-meso-2,6-diaminopimeloyl-D-alanyl-D-alanine synthetase (EC 6.3.2.10), encoded by CLOINNGCF_009696405_05470 or CLOINNGCF_009696405_11590.
- Undecaprenyl phosphate + UDP-N-acetylmuramoyl-L-alanyl-D-glutamyl-meso-2,6-diaminopimeloyl-D-alanyl-D-alanine -> Undecaprenyl-diphospho-N-acetylmuramoyl-L-alanyl-D-glutamyl-meso-2,6-diaminopimeloyl-D-alanyl-D-alanine + UMP in the cytosol. Phospho-N-acetylmuramoyl-pentapeptide-transferase (meso-2,6-diaminopimelate) (EC 2.7.8.13), encoded by CLOINNGCF_009696405_12550.
- UDP-N-acetyl-D-glucosamine + Undecaprenyl-diphospho-N-acetylmuramoyl-L-alanyl-D-glutamyl-meso-2,6-diaminopimeloyl-D-alanyl-D-alanine -> H+ + Undecaprenyl-diphospho-N-acetylmuramoyl-(N-acetylglucosamine)-L-ala-D-glu-meso-2,6-diaminopimeloyl-D-ala-D-ala + UDP in the cytosol. UDP-N-acetylglucosamine-N-acetylmuramyl-(pentapeptide)pyrophosphoryl-undecaprenol N-acetylglucosamine transferase (EC 2.4.1.227), encoded by CLOINNGCF_009696405_05600.
- Acetyl-CoA + D-Glucosamine 1-phosphate -> N-Acetyl-D-glucosamine 1-phosphate + CoA + H+ in the cytosol. Glucosamine-1-phosphate N-acetyltransferase (EC 2.3.1.157, 2.3.1.4), encoded by CLOINNGCF_009696405_04355 or CLOINNGCF_009696405_20165.
- N-Acetyl-D-glucosamine 1-phosphate + H+ + UTP -> Diphosphate + UDP-N-acetyl-D-glucosamine in the cytosol. UDP-N-acetylglucosamine diphosphorylase (EC 2.7.7.23), encoded by CLOINNGCF_009696405_04355 or CLOINNGCF_009696405_20165.
- Phosphoenolpyruvate + UDP-N-acetyl-D-glucosamine -> Phosphate + UDP-N-acetyl-3-O-(1-carboxyvinyl)-D-glucosamine in the cytosol. UDP-N-acetylglucosamine 1-carboxyvinyltransferase (EC 2.5.1.7), encoded by CLOINNGCF_009696405_13080.
- H+ + NADPH + UDP-N-acetyl-3-O-(1-carboxyvinyl)-D-glucosamine -> NADP+ + UDP-N-acetylmuramate in the cytosol. UDP-N-acetylenolpyruvoylglucosamine reductase (EC 1.3.1.98), encoded by CLOINNGCF_009696405_05595 or CLOINNGCF_009696405_18650.
- L-Alanine + ATP + UDP-N-acetylmuramate -> ADP + H+ + Phosphate + UDP-N-acetylmuramoyl-L-alanine in the cytosol. UDP-N-acetylmuramoyl-L-alanine synthetase (EC 6.3.2.8), encoded by CLOINNGCF_009696405_09700.
- ATP + D-Glutamate + UDP-N-acetylmuramoyl-L-alanine -> ADP + H+ + Phosphate + UDP-N-acetylmuramoyl-L-alanyl-D-glutamate in the cytosol. UDP-N-acetylmuramoyl-L-alanyl-D-glutamate synthetase (EC 6.3.2.9), encoded by CLOINNGCF_009696405_12555.
- Meso-2,6-Diaminoheptanedioate + ATP + UDP-N-acetylmuramoyl-L-alanyl-D-glutamate -> ADP + H+ + Phosphate + UDP-N-acetylmuramoyl-L-alanyl-D-gamma-glutamyl-meso-2,6-diaminopimelate in the cytosol. UDP-N-acetylmuramoyl-L-alanyl-D-glutamyl-meso-2,6-diaminopimelate synthetase (EC 6.3.2.13), encoded by CLOINNGCF_009696405_08940.
- D-Glucose 1-phosphate + H+ + UTP -> Diphosphate + UDPglucose in the cytosol. UTP-glucose-1-phosphate uridylyltransferase (irreversible) (EC 2.7.7.64, 2.7.7.9), encoded by CLOINNGCF_009696405_20165.
- D-Fructose 6-phosphate + L-Glutamine -> D-Glucosamine 6-phosphate + L-Glutamate in the cytosol. Glutamine-fructose-6-phosphate transaminase (EC 2.6.1.16), encoded by CLOINNGCF_009696405_01680 or CLOINNGCF_009696405_08345 or CLOINNGCF_009696405_21360.
- D-Glucosamine 1-phosphate <-> D-Glucosamine 6-phosphate in the cytosol. Phosphoglucosamine mutase (EC 5.4.2.10), encoded by CLOINNGCF_009696405_16950.
- D-Glutamate <-> L-Glutamate in the cytosol. Glutamate racemase (EC 5.1.1.3), encoded by CLOINNGCF_009696405_16690.
- H2O + 1D-myo-Inositol 1-phosphate -> Myo-Inositol + Phosphate in the cytosol. Myo-inositol 1-phosphatase (EC 3.1.3.25), encoded by CLOINNGCF_009696405_11655 or CLOINNGCF_009696405_17670.
- H2O + Undecaprenyl diphosphate -> H+ + Phosphate + Undecaprenyl phosphate in the cytosol. Undecaprenyl-diphosphatase, encoded by CLOINNGCF_009696405_12560.